Reactions with no subsystem in Saccharomyces cerevisiae S288C (part 76 of 132)
Subsystem of modelSCE_BGL (edkerk/pcSecYeastSpecies), a genome-scale metabolic model of Saccharomyces cerevisiae S288C. It holds 21256 reactions and 874 genes.

15072. r_YGL037C_subunit_degradation
   280 H2O + 280 ATP + YGL037C_subunit => 280 H+ + 280 phosphate + 12 L-glutamate + 6 L-methionine + 9 L-alanine + 6 L-glutamine + 280 ADP + 21 L-aspartate + 8 L-glycine + 7 L-arginine + 9 L-asparagine + 12 L-serine + 2 L-cysteine + 12 L-histidine + 16 L-isoleucine + 10 L-proline + 15 L-threonine + 5 L-tryptophan + 10 L-tyrosine + 14 L-leucine + 18 L-lysine + 5 L-phenylalanine + 20 L-valine  (cytoplasm)

15073. YGL038C signal peptide recognition (YGL038C_co_translation_TC_sec_SRPC_complex)
   YGL038C_peptide => YGL038C_translocate_1  (cytoplasm)

15074. YGL038C signal peptide recognition (YGL038C_co_translation_TC_sec_SRC_complex)
   YGL038C_translocate_1 => YGL038C_translocate_2  (cytoplasm)

15075. Biding of YGL038C-SRPC-SRC to the translocator SEC61C SRCPC and SRC dissociation (YGL038C_co_translation_TC_sec_SEC61C_complex)
   2 H2O + 2 GTP + YGL038C_translocate_2 => H+ + 2 phosphate + 2 GDP + YGL038C_translocate_3  (cytoplasm)

15076. Biding of YGL038C-SRPC-SRC to the translocator SEC61C alternative SRCPC and SRC dissociation (YGL038C_co_translation_TC_sec_SSH1C_complex)
   2 H2O + 2 GTP + YGL038C_translocate_2 => H+ + 2 phosphate + 2 GDP + YGL038C_translocate_3  (cytoplasm)

15077. YGL047W_Post_translation_PSTA_sec_RAC_complex
   YGL047W_peptide => YGL047W_translocate_1  (cytoplasm)

15078. YGL047W_Post_translation_PSTA_sec_Ssa1_Ydj1_Snl1_complex
   H2O + ATP + YGL047W_translocate_1 => H+ + phosphate + ADP + YGL047W_translocate_2  (cytoplasm)

15079. YGL047W_Post_translation_PSTA_sec_SEC61SEC63C_complex
   YGL047W_translocate_2 => YGL047W_translocate_3  (cytoplasm)

15080. YGL055W_Post_translation_PSTA_sec_RAC_complex
   YGL055W_peptide => YGL055W_translocate_1  (cytoplasm)

15081. YGL055W_Post_translation_PSTA_sec_Ssa1_Ydj1_Snl1_complex
   H2O + ATP + YGL055W_translocate_1 => H+ + phosphate + ADP + YGL055W_translocate_2  (cytoplasm)

15082. YGL055W_Post_translation_PSTA_sec_SEC61SEC63C_complex
   YGL055W_translocate_2 => YGL055W_translocate_3  (cytoplasm)

15083. YGL062W folding into c (YGL062W_folding_c)
   YGL062W_peptide => YGL062W_folding  (cytoplasm)

15084. YGL062W Misfolding (YGL062W_misfold_c)
   YGL062W_folding => YGL062W_misfolding  (cytoplasm)

15085. YGL062W Misfolding (YGL062W_degradation_misfolding_c)
   YGL062W_misfolding => YGL062W_subunit  (cytoplasm)

15086. r_YGL062W_subunit_degradation
   1531 H2O + 1531 ATP + YGL062W_subunit => 1531 H+ + 1531 phosphate + 75 L-glutamate + 27 L-methionine + 102 L-alanine + 50 L-glutamine + 1531 ADP + 77 L-aspartate + 90 L-glycine + 66 L-arginine + 46 L-asparagine + 60 L-serine + 12 L-cysteine + 29 L-histidine + 72 L-isoleucine + 55 L-proline + 63 L-threonine + 8 L-tryptophan + 31 L-tyrosine + 104 L-leucine + 65 L-lysine + 47 L-phenylalanine + 100 L-valine  (cytoplasm)

15087. YGL065C_Post_translation_PSTA_sec_RAC_complex
   YGL065C_peptide => YGL065C_translocate_1  (cytoplasm)

15088. YGL065C_Post_translation_PSTA_sec_Ssa1_Ydj1_Snl1_complex
   H2O + ATP + YGL065C_translocate_1 => H+ + phosphate + ADP + YGL065C_translocate_2  (cytoplasm)

15089. YGL065C_Post_translation_PSTA_sec_SEC61SEC63C_complex
   YGL065C_translocate_2 => YGL065C_translocate_3  (cytoplasm)

15090. YGL067W folding into c (YGL067W_folding_c)
   YGL067W_peptide => YGL067W_folding  (cytoplasm)

15091. YGL067W Misfolding (YGL067W_misfold_c)
   YGL067W_folding => YGL067W_misfolding  (cytoplasm)

15092. YGL067W Misfolding (YGL067W_degradation_misfolding_c)
   YGL067W_misfolding => YGL067W_subunit  (cytoplasm)

15093. r_YGL067W_subunit_degradation
   499 H2O + 499 ATP + YGL067W_subunit => 499 H+ + 499 phosphate + 23 L-glutamate + 5 L-methionine + 16 L-alanine + 10 L-glutamine + 499 ADP + 20 L-aspartate + 20 L-glycine + 16 L-arginine + 27 L-asparagine + 35 L-serine + 13 L-cysteine + 6 L-histidine + 29 L-isoleucine + 17 L-proline + 26 L-threonine + 5 L-tryptophan + 16 L-tyrosine + 33 L-leucine + 23 L-lysine + 23 L-phenylalanine + 22 L-valine  (cytoplasm)

15094. YGL077C_Post_translation_PSTA_sec_RAC_complex
   YGL077C_peptide => YGL077C_translocate_1  (cytoplasm)

15095. YGL077C_Post_translation_PSTA_sec_Ssa1_Ydj1_Snl1_complex
   H2O + ATP + YGL077C_translocate_1 => H+ + phosphate + ADP + YGL077C_translocate_2  (cytoplasm)

15096. YGL077C_Post_translation_PSTA_sec_SEC61SEC63C_complex
   YGL077C_translocate_2 => YGL077C_translocate_3  (cytoplasm)

15097. YGL084C_Post_translation_PSTA_sec_RAC_complex
   YGL084C_peptide => YGL084C_translocate_1  (cytoplasm)

15098. YGL084C_Post_translation_PSTA_sec_Ssa1_Ydj1_Snl1_complex
   H2O + ATP + YGL084C_translocate_1 => H+ + phosphate + ADP + YGL084C_translocate_2  (cytoplasm)

15099. YGL084C_Post_translation_PSTA_sec_SEC61SEC63C_complex
   YGL084C_translocate_2 => YGL084C_translocate_3  (cytoplasm)

15100. YGL142C signal peptide recognition (YGL142C_co_translation_TC_sec_SRPC_complex)
   YGL142C_peptide => YGL142C_translocate_1  (cytoplasm)

15101. YGL142C signal peptide recognition (YGL142C_co_translation_TC_sec_SRC_complex)
   YGL142C_translocate_1 => YGL142C_translocate_2  (cytoplasm)

15102. Biding of YGL142C-SRPC-SRC to the translocator SEC61C SRCPC and SRC dissociation (YGL142C_co_translation_TC_sec_SEC61C_complex)
   2 H2O + 2 GTP + YGL142C_translocate_2 => H+ + 2 phosphate + 2 GDP + YGL142C_translocate_3  (cytoplasm)

15103. Biding of YGL142C-SRPC-SRC to the translocator SEC61C alternative SRCPC and SRC dissociation (YGL142C_co_translation_TC_sec_SSH1C_complex)
   2 H2O + 2 GTP + YGL142C_translocate_2 => H+ + 2 phosphate + 2 GDP + YGL142C_translocate_3  (cytoplasm)

15104. YGL148W folding into c (YGL148W_folding_c)
   YGL148W_peptide => YGL148W_folding  (cytoplasm)

15105. YGL148W Misfolding (YGL148W_misfold_c)
   YGL148W_folding => YGL148W_misfolding  (cytoplasm)

15106. YGL148W Misfolding (YGL148W_degradation_misfolding_c)
   YGL148W_misfolding => YGL148W_subunit  (cytoplasm)

15107. r_YGL148W_subunit_degradation
   488 H2O + 488 ATP + YGL148W_subunit => 488 H+ + 488 phosphate + 25 L-glutamate + 12 L-methionine + 28 L-alanine + 13 L-glutamine + 488 ADP + 20 L-aspartate + 36 L-glycine + 22 L-arginine + 13 L-asparagine + 31 L-serine + 5 L-cysteine + 8 L-histidine + 24 L-isoleucine + 21 L-proline + 24 L-threonine + 8 L-tyrosine + 20 L-leucine + 24 L-lysine + 17 L-phenylalanine + 26 L-valine  (cytoplasm)

15108. YGL154C folding into c (YGL154C_folding_c)
   YGL154C_peptide => YGL154C_folding  (cytoplasm)

15109. YGL154C Misfolding (YGL154C_misfold_c)
   YGL154C_folding => YGL154C_misfolding  (cytoplasm)

15110. YGL154C Misfolding (YGL154C_degradation_misfolding_c)
   YGL154C_misfolding => YGL154C_subunit  (cytoplasm)

15111. r_YGL154C_subunit_degradation
   353 H2O + 353 ATP + YGL154C_subunit => 353 H+ + 353 phosphate + 20 L-glutamate + 7 L-methionine + 12 L-alanine + 8 L-glutamine + 353 ADP + 15 L-aspartate + 16 L-glycine + 8 L-arginine + 14 L-asparagine + 23 L-serine + 8 L-cysteine + 2 L-histidine + 20 L-isoleucine + 10 L-proline + 17 L-threonine + 3 L-tryptophan + 7 L-tyrosine + 29 L-leucine + 15 L-lysine + 23 L-phenylalanine + 16 L-valine  (cytoplasm)

15112. YGL156W_Post_translation_PSTA_sec_RAC_complex
   YGL156W_peptide => YGL156W_translocate_1  (cytoplasm)

15113. YGL156W_Post_translation_PSTA_sec_Ssa1_Ydj1_Snl1_complex
   H2O + ATP + YGL156W_translocate_1 => H+ + phosphate + ADP + YGL156W_translocate_2  (cytoplasm)

15114. YGL156W_Post_translation_PSTA_sec_SEC61SEC63C_complex
   YGL156W_translocate_2 => YGL156W_translocate_3  (cytoplasm)

15115. YGL167C_Post_translation_PSTA_sec_RAC_complex
   YGL167C_peptide => YGL167C_translocate_1  (cytoplasm)

15116. YGL167C_Post_translation_PSTA_sec_Ssa1_Ydj1_Snl1_complex
   H2O + ATP + YGL167C_translocate_1 => H+ + phosphate + ADP + YGL167C_translocate_2  (cytoplasm)

15117. YGL167C_Post_translation_PSTA_sec_SEC61SEC63C_complex
   YGL167C_translocate_2 => YGL167C_translocate_3  (cytoplasm)

15118. YGL169W folding into c (YGL169W_folding_c)
   YGL169W_peptide => YGL169W_folding  (cytoplasm)

15119. YGL169W Misfolding (YGL169W_misfold_c)
   YGL169W_folding => YGL169W_misfolding  (cytoplasm)

15120. YGL169W Misfolding (YGL169W_degradation_misfolding_c)
   YGL169W_misfolding => YGL169W_subunit  (cytoplasm)

15121. r_YGL169W_subunit_degradation
   553 H2O + 553 ATP + YGL169W_subunit => 553 H+ + 553 phosphate + 26 L-glutamate + 6 L-methionine + 33 L-alanine + 7 L-glutamine + 553 ADP + 24 L-aspartate + 25 L-glycine + 21 L-arginine + 21 L-asparagine + 35 L-serine + 5 L-cysteine + 9 L-histidine + 33 L-isoleucine + 29 L-proline + 27 L-threonine + 2 L-tryptophan + 8 L-tyrosine + 47 L-leucine + 28 L-lysine + 14 L-phenylalanine + 27 L-valine  (cytoplasm)

15122. YGL184C folding into c (YGL184C_folding_c)
   YGL184C_peptide => YGL184C_folding  (cytoplasm)

15123. YGL184C Misfolding (YGL184C_misfold_c)
   YGL184C_folding => YGL184C_misfolding  (cytoplasm)

15124. YGL184C Misfolding (YGL184C_degradation_misfolding_c)
   YGL184C_misfolding => YGL184C_subunit  (cytoplasm)

15125. r_YGL184C_subunit_degradation
   604 H2O + 604 ATP + YGL184C_subunit => 604 H+ + 604 phosphate + 18 L-glutamate + 11 L-methionine + 19 L-alanine + 15 L-glutamine + 604 ADP + 31 L-aspartate + 26 L-glycine + 20 L-arginine + 32 L-asparagine + 40 L-serine + 10 L-cysteine + 12 L-histidine + 23 L-isoleucine + 21 L-proline + 28 L-threonine + 3 L-tryptophan + 12 L-tyrosine + 54 L-leucine + 32 L-lysine + 18 L-phenylalanine + 41 L-valine  (cytoplasm)

15126. YGL186C_Post_translation_PSTA_sec_RAC_complex
   YGL186C_peptide => YGL186C_translocate_1  (cytoplasm)

15127. YGL186C_Post_translation_PSTA_sec_Ssa1_Ydj1_Snl1_complex
   H2O + ATP + YGL186C_translocate_1 => H+ + phosphate + ADP + YGL186C_translocate_2  (cytoplasm)

15128. YGL186C_Post_translation_PSTA_sec_SEC61SEC63C_complex
   YGL186C_translocate_2 => YGL186C_translocate_3  (cytoplasm)

15129. YGL196W folding into c (YGL196W_folding_c)
   YGL196W_peptide => YGL196W_folding  (cytoplasm)

15130. YGL196W Misfolding (YGL196W_misfold_c)
   YGL196W_folding => YGL196W_misfolding  (cytoplasm)

15131. YGL196W Misfolding (YGL196W_degradation_misfolding_c)
   YGL196W_misfolding => YGL196W_subunit  (cytoplasm)

15132. r_YGL196W_subunit_degradation
   556 H2O + 556 ATP + YGL196W_subunit => 556 H+ + 556 phosphate + 26 L-glutamate + 8 L-methionine + 20 L-alanine + 16 L-glutamine + 556 ADP + 18 L-aspartate + 24 L-glycine + 15 L-arginine + 23 L-asparagine + 40 L-serine + 13 L-cysteine + 11 L-histidine + 20 L-isoleucine + 19 L-proline + 28 L-threonine + 5 L-tryptophan + 13 L-tyrosine + 47 L-leucine + 30 L-lysine + 19 L-phenylalanine + 34 L-valine  (cytoplasm)

15133. YGL202W folding into c (YGL202W_folding_c)
   YGL202W_peptide => YGL202W_folding  (cytoplasm)

15134. YGL202W Misfolding (YGL202W_misfold_c)
   YGL202W_folding => YGL202W_misfolding  (cytoplasm)

15135. YGL202W Misfolding (YGL202W_degradation_misfolding_c)
   YGL202W_misfolding => YGL202W_subunit  (cytoplasm)

15136. r_YGL202W_subunit_degradation
   650 H2O + 650 ATP + YGL202W_subunit => 650 H+ + 650 phosphate + 30 L-glutamate + 7 L-methionine + 33 L-alanine + 18 L-glutamine + 650 ADP + 32 L-aspartate + 30 L-glycine + 16 L-arginine + 21 L-asparagine + 37 L-serine + 4 L-cysteine + 10 L-histidine + 32 L-isoleucine + 39 L-proline + 28 L-threonine + 8 L-tryptophan + 22 L-tyrosine + 48 L-leucine + 37 L-lysine + 25 L-phenylalanine + 24 L-valine  (cytoplasm)

15137. YGL224C folding into c (YGL224C_folding_c)
   YGL224C_peptide => YGL224C_folding  (cytoplasm)

15138. YGL224C Misfolding (YGL224C_misfold_c)
   YGL224C_folding => YGL224C_misfolding  (cytoplasm)

15139. YGL224C Misfolding (YGL224C_degradation_misfolding_c)
   YGL224C_misfolding => YGL224C_subunit  (cytoplasm)

15140. r_YGL224C_subunit_degradation
   364 H2O + 364 ATP + YGL224C_subunit => 364 H+ + 364 phosphate + 16 L-glutamate + 7 L-methionine + 16 L-alanine + 10 L-glutamine + 364 ADP + 20 L-aspartate + 12 L-glycine + 11 L-arginine + 17 L-asparagine + 16 L-serine + 5 L-cysteine + 10 L-histidine + 20 L-isoleucine + 11 L-proline + 15 L-threonine + L-tryptophan + 12 L-tyrosine + 36 L-leucine + 19 L-lysine + 12 L-phenylalanine + 15 L-valine  (cytoplasm)

15141. YGL225W_Post_translation_PSTA_sec_RAC_complex
   YGL225W_peptide => YGL225W_translocate_1  (cytoplasm)

15142. YGL225W_Post_translation_PSTA_sec_Ssa1_Ydj1_Snl1_complex
   H2O + ATP + YGL225W_translocate_1 => H+ + phosphate + ADP + YGL225W_translocate_2  (cytoplasm)

15143. YGL225W_Post_translation_PSTA_sec_SEC61SEC63C_complex
   YGL225W_translocate_2 => YGL225W_translocate_3  (cytoplasm)

15144. YGL234W folding into c (YGL234W_folding_c)
   YGL234W_peptide => YGL234W_folding  (cytoplasm)

15145. YGL234W Misfolding (YGL234W_misfold_c)
   YGL234W_folding => YGL234W_misfolding  (cytoplasm)

15146. YGL234W Misfolding (YGL234W_degradation_misfolding_c)
   YGL234W_misfolding => YGL234W_subunit  (cytoplasm)

15147. r_YGL234W_subunit_degradation
   1042 H2O + 1042 ATP + YGL234W_subunit => 1042 H+ + 1042 phosphate + 38 L-glutamate + 18 L-methionine + 68 L-alanine + 33 L-glutamine + 1042 ADP + 55 L-aspartate + 76 L-glycine + 28 L-arginine + 33 L-asparagine + 48 L-serine + 6 L-cysteine + 17 L-histidine + 53 L-isoleucine + 40 L-proline + 50 L-threonine + 6 L-tryptophan + 18 L-tyrosine + 69 L-leucine + 38 L-lysine + 30 L-phenylalanine + 79 L-valine  (cytoplasm)

15148. YGL245W folding into c (YGL245W_folding_c)
   YGL245W_peptide => YGL245W_folding  (cytoplasm)

15149. YGL245W Misfolding (YGL245W_misfold_c)
   YGL245W_folding => YGL245W_misfolding  (cytoplasm)

15150. YGL245W Misfolding (YGL245W_degradation_misfolding_c)
   YGL245W_misfolding => YGL245W_subunit  (cytoplasm)

15151. r_YGL245W_subunit_degradation
   920 H2O + 920 ATP + YGL245W_subunit => 920 H+ + 920 phosphate + 44 L-glutamate + 17 L-methionine + 52 L-alanine + 16 L-glutamine + 920 ADP + 64 L-aspartate + 36 L-glycine + 36 L-arginine + 36 L-asparagine + 28 L-serine + 7 L-cysteine + 14 L-histidine + 48 L-isoleucine + 30 L-proline + 36 L-threonine + 12 L-tryptophan + 23 L-tyrosine + 60 L-leucine + 72 L-lysine + 28 L-phenylalanine + 50 L-valine  (cytoplasm)

15152. YGL248W folding into c (YGL248W_folding_c)
   YGL248W_peptide => YGL248W_folding  (cytoplasm)

15153. YGL248W Misfolding (YGL248W_misfold_c)
   YGL248W_folding => YGL248W_misfolding  (cytoplasm)

15154. YGL248W Misfolding (YGL248W_degradation_misfolding_c)
   YGL248W_misfolding => YGL248W_subunit  (cytoplasm)

15155. r_YGL248W_subunit_degradation
   479 H2O + 479 ATP + YGL248W_subunit => 479 H+ + 479 phosphate + 33 L-glutamate + 5 L-methionine + 11 L-alanine + 12 L-glutamine + 479 ADP + 18 L-aspartate + 24 L-glycine + 16 L-arginine + 16 L-asparagine + 26 L-serine + 7 L-cysteine + 13 L-histidine + 28 L-isoleucine + 19 L-proline + 19 L-threonine + 4 L-tryptophan + 13 L-tyrosine + 43 L-leucine + 25 L-lysine + 15 L-phenylalanine + 23 L-valine  (cytoplasm)

15156. YGL255W_Post_translation_PSTA_sec_RAC_complex
   YGL255W_peptide => YGL255W_translocate_1  (cytoplasm)

15157. YGL255W_Post_translation_PSTA_sec_Ssa1_Ydj1_Snl1_complex
   H2O + ATP + YGL255W_translocate_1 => H+ + phosphate + ADP + YGL255W_translocate_2  (cytoplasm)

15158. YGL255W_Post_translation_PSTA_sec_SEC61SEC63C_complex
   YGL255W_translocate_2 => YGL255W_translocate_3  (cytoplasm)

15159. YGR007W folding into c (YGR007W_folding_c)
   YGR007W_peptide => YGR007W_folding  (cytoplasm)

15160. YGR007W Misfolding (YGR007W_misfold_c)
   YGR007W_folding => YGR007W_misfolding  (cytoplasm)

15161. YGR007W Misfolding (YGR007W_degradation_misfolding_c)
   YGR007W_misfolding => YGR007W_subunit  (cytoplasm)

15162. r_YGR007W_subunit_degradation
   419 H2O + 419 ATP + YGR007W_subunit => 419 H+ + 419 phosphate + 17 L-glutamate + 11 L-methionine + 16 L-alanine + 11 L-glutamine + 419 ADP + 29 L-aspartate + 18 L-glycine + 14 L-arginine + 11 L-asparagine + 20 L-serine + 9 L-cysteine + 13 L-histidine + 18 L-isoleucine + 9 L-proline + 23 L-threonine + 3 L-tryptophan + 18 L-tyrosine + 19 L-leucine + 25 L-lysine + 10 L-phenylalanine + 30 L-valine  (cytoplasm)

15163. YGR019W folding into c (YGR019W_folding_c)
   YGR019W_peptide => YGR019W_folding  (cytoplasm)

15164. YGR019W Misfolding (YGR019W_misfold_c)
   YGR019W_folding => YGR019W_misfolding  (cytoplasm)

15165. YGR019W Misfolding (YGR019W_degradation_misfolding_c)
   YGR019W_misfolding => YGR019W_subunit  (cytoplasm)

15166. r_YGR019W_subunit_degradation
   612 H2O + 612 ATP + YGR019W_subunit => 612 H+ + 612 phosphate + 31 L-glutamate + 5 L-methionine + 41 L-alanine + 19 L-glutamine + 612 ADP + 30 L-aspartate + 31 L-glycine + 17 L-arginine + 19 L-asparagine + 28 L-serine + 8 L-cysteine + 12 L-histidine + 29 L-isoleucine + 29 L-proline + 18 L-threonine + 6 L-tryptophan + 22 L-tyrosine + 44 L-leucine + 40 L-lysine + 23 L-phenylalanine + 20 L-valine  (cytoplasm)

15167. YGR020C_Post_translation_PSTA_sec_RAC_complex
   YGR020C_peptide => YGR020C_translocate_1  (cytoplasm)

15168. YGR020C_Post_translation_PSTA_sec_Ssa1_Ydj1_Snl1_complex
   H2O + ATP + YGR020C_translocate_1 => H+ + phosphate + ADP + YGR020C_translocate_2  (cytoplasm)

15169. YGR020C_Post_translation_PSTA_sec_SEC61SEC63C_complex
   YGR020C_translocate_2 => YGR020C_translocate_3  (cytoplasm)

15170. YGR032W_Post_translation_PSTA_sec_RAC_complex
   YGR032W_peptide => YGR032W_translocate_1  (cytoplasm)

15171. YGR032W_Post_translation_PSTA_sec_Ssa1_Ydj1_Snl1_complex
   H2O + ATP + YGR032W_translocate_1 => H+ + phosphate + ADP + YGR032W_translocate_2  (cytoplasm)

15172. YGR032W_Post_translation_PSTA_sec_SEC61SEC63C_complex
   YGR032W_translocate_2 => YGR032W_translocate_3  (cytoplasm)

15173. YGR036C_Post_translation_PSTA_sec_RAC_complex
   YGR036C_peptide => YGR036C_translocate_1  (cytoplasm)

15174. YGR036C_Post_translation_PSTA_sec_Ssa1_Ydj1_Snl1_complex
   H2O + ATP + YGR036C_translocate_1 => H+ + phosphate + ADP + YGR036C_translocate_2  (cytoplasm)

15175. YGR036C_Post_translation_PSTA_sec_SEC61SEC63C_complex
   YGR036C_translocate_2 => YGR036C_translocate_3  (cytoplasm)

15176. YGR055W_Post_translation_PSTA_sec_RAC_complex
   YGR055W_peptide => YGR055W_translocate_1  (cytoplasm)

15177. YGR055W_Post_translation_PSTA_sec_Ssa1_Ydj1_Snl1_complex
   H2O + ATP + YGR055W_translocate_1 => H+ + phosphate + ADP + YGR055W_translocate_2  (cytoplasm)

15178. YGR055W_Post_translation_PSTA_sec_SEC61SEC63C_complex
   YGR055W_translocate_2 => YGR055W_translocate_3  (cytoplasm)

15179. YGR060W signal peptide recognition (YGR060W_co_translation_TC_sec_SRPC_complex)
   YGR060W_peptide => YGR060W_translocate_1  (cytoplasm)

15180. YGR060W signal peptide recognition (YGR060W_co_translation_TC_sec_SRC_complex)
   YGR060W_translocate_1 => YGR060W_translocate_2  (cytoplasm)

15181. Biding of YGR060W-SRPC-SRC to the translocator SEC61C SRCPC and SRC dissociation (YGR060W_co_translation_TC_sec_SEC61C_complex)
   2 H2O + 2 GTP + YGR060W_translocate_2 => H+ + 2 phosphate + 2 GDP + YGR060W_translocate_3  (cytoplasm)

15182. Biding of YGR060W-SRPC-SRC to the translocator SEC61C alternative SRCPC and SRC dissociation (YGR060W_co_translation_TC_sec_SSH1C_complex)
   2 H2O + 2 GTP + YGR060W_translocate_2 => H+ + 2 phosphate + 2 GDP + YGR060W_translocate_3  (cytoplasm)

15183. YGR061C folding into c (YGR061C_folding_c)
   YGR061C_peptide => YGR061C_folding  (cytoplasm)

15184. YGR061C Misfolding (YGR061C_misfold_c)
   YGR061C_folding => YGR061C_misfolding  (cytoplasm)

15185. YGR061C Misfolding (YGR061C_degradation_misfolding_c)
   YGR061C_misfolding => YGR061C_subunit  (cytoplasm)

15186. r_YGR061C_subunit_degradation
   1765 H2O + 1765 ATP + YGR061C_subunit => 1765 H+ + 1765 phosphate + 94 L-glutamate + 32 L-methionine + 103 L-alanine + 55 L-glutamine + 1765 ADP + 71 L-aspartate + 105 L-glycine + 52 L-arginine + 77 L-asparagine + 110 L-serine + 22 L-cysteine + 24 L-histidine + 85 L-isoleucine + 71 L-proline + 71 L-threonine + 17 L-tryptophan + 31 L-tyrosine + 134 L-leucine + 71 L-lysine + 55 L-phenylalanine + 79 L-valine  (cytoplasm)

15187. YGR065C_Post_translation_PSTA_sec_RAC_complex
   YGR065C_peptide => YGR065C_translocate_1  (cytoplasm)

15188. YGR065C_Post_translation_PSTA_sec_Ssa1_Ydj1_Snl1_complex
   H2O + ATP + YGR065C_translocate_1 => H+ + phosphate + ADP + YGR065C_translocate_2  (cytoplasm)

15189. YGR065C_Post_translation_PSTA_sec_SEC61SEC63C_complex
   YGR065C_translocate_2 => YGR065C_translocate_3  (cytoplasm)

15190. YGR087C folding into c (YGR087C_folding_c)
   YGR087C_peptide => YGR087C_folding  (cytoplasm)

15191. YGR087C Misfolding (YGR087C_misfold_c)
   YGR087C_folding => YGR087C_misfolding  (cytoplasm)

15192. YGR087C Misfolding (YGR087C_degradation_misfolding_c)
   YGR087C_misfolding => YGR087C_subunit  (cytoplasm)

15193. r_YGR087C_subunit_degradation
   731 H2O + 731 ATP + YGR087C_subunit => 731 H+ + 731 phosphate + 32 L-glutamate + 6 L-methionine + 45 L-alanine + 23 L-glutamine + 731 ADP + 28 L-aspartate + 42 L-glycine + 12 L-arginine + 28 L-asparagine + 38 L-serine + L-cysteine + 12 L-histidine + 38 L-isoleucine + 26 L-proline + 40 L-threonine + 7 L-tryptophan + 17 L-tyrosine + 64 L-leucine + 39 L-lysine + 24 L-phenylalanine + 42 L-valine  (cytoplasm)

15194. YGR088W folding into c (YGR088W_folding_c)
   YGR088W_peptide => YGR088W_folding  (cytoplasm)

15195. YGR088W Misfolding (YGR088W_misfold_c)
   YGR088W_folding => YGR088W_misfolding  (cytoplasm)

15196. YGR088W Misfolding (YGR088W_degradation_misfolding_c)
   YGR088W_misfolding => YGR088W_subunit  (cytoplasm)

15197. r_YGR088W_subunit_degradation
   730 H2O + 730 ATP + YGR088W_subunit => 730 H+ + 730 phosphate + 35 L-glutamate + 7 L-methionine + 26 L-alanine + 33 L-glutamine + 730 ADP + 34 L-aspartate + 34 L-glycine + 23 L-arginine + 34 L-asparagine + 35 L-serine + 9 L-cysteine + 16 L-histidine + 23 L-isoleucine + 36 L-proline + 32 L-threonine + 7 L-tryptophan + 32 L-tyrosine + 37 L-leucine + 38 L-lysine + 34 L-phenylalanine + 38 L-valine  (cytoplasm)

15198. YGR094W folding into c (YGR094W_folding_c)
   YGR094W_peptide => YGR094W_folding  (cytoplasm)

15199. YGR094W Misfolding (YGR094W_misfold_c)
   YGR094W_folding => YGR094W_misfolding  (cytoplasm)

15200. YGR094W Misfolding (YGR094W_degradation_misfolding_c)
   YGR094W_misfolding => YGR094W_subunit  (cytoplasm)

15201. r_YGR094W_subunit_degradation
   1435 H2O + 1435 ATP + YGR094W_subunit => 1435 H+ + 1435 phosphate + 92 L-glutamate + 17 L-methionine + 71 L-alanine + 33 L-glutamine + 1435 ADP + 69 L-aspartate + 59 L-glycine + 42 L-arginine + 49 L-asparagine + 67 L-serine + 13 L-cysteine + 24 L-histidine + 74 L-isoleucine + 52 L-proline + 62 L-threonine + 25 L-tryptophan + 35 L-tyrosine + 96 L-leucine + 113 L-lysine + 43 L-phenylalanine + 69 L-valine  (cytoplasm)

15202. YGR121C signal peptide recognition (YGR121C_co_translation_TC_sec_SRPC_complex)
   YGR121C_peptide => YGR121C_translocate_1  (cytoplasm)

15203. YGR121C signal peptide recognition (YGR121C_co_translation_TC_sec_SRC_complex)
   YGR121C_translocate_1 => YGR121C_translocate_2  (cytoplasm)

15204. Biding of YGR121C-SRPC-SRC to the translocator SEC61C SRCPC and SRC dissociation (YGR121C_co_translation_TC_sec_SEC61C_complex)
   2 H2O + 2 GTP + YGR121C_translocate_2 => H+ + 2 phosphate + 2 GDP + YGR121C_translocate_3  (cytoplasm)

15205. Biding of YGR121C-SRPC-SRC to the translocator SEC61C alternative SRCPC and SRC dissociation (YGR121C_co_translation_TC_sec_SSH1C_complex)
   2 H2O + 2 GTP + YGR121C_translocate_2 => H+ + 2 phosphate + 2 GDP + YGR121C_translocate_3  (cytoplasm)

15206. YGR124W folding into c (YGR124W_folding_c)
   YGR124W_peptide => YGR124W_folding  (cytoplasm)

15207. YGR124W Misfolding (YGR124W_misfold_c)
   YGR124W_folding => YGR124W_misfolding  (cytoplasm)

15208. YGR124W Misfolding (YGR124W_degradation_misfolding_c)
   YGR124W_misfolding => YGR124W_subunit  (cytoplasm)

15209. r_YGR124W_subunit_degradation
   743 H2O + 743 ATP + YGR124W_subunit => 743 H+ + 743 phosphate + 36 L-glutamate + 15 L-methionine + 53 L-alanine + 16 L-glutamine + 743 ADP + 49 L-aspartate + 34 L-glycine + 28 L-arginine + 15 L-asparagine + 36 L-serine + 9 L-cysteine + 20 L-histidine + 38 L-isoleucine + 29 L-proline + 27 L-threonine + 11 L-tryptophan + 22 L-tyrosine + 45 L-leucine + 38 L-lysine + 25 L-phenylalanine + 27 L-valine  (cytoplasm)

15210. YGR138C_Post_translation_PSTA_sec_RAC_complex
   YGR138C_peptide => YGR138C_translocate_1  (cytoplasm)

15211. YGR138C_Post_translation_PSTA_sec_Ssa1_Ydj1_Snl1_complex
   H2O + ATP + YGR138C_translocate_1 => H+ + phosphate + ADP + YGR138C_translocate_2  (cytoplasm)

15212. YGR138C_Post_translation_PSTA_sec_SEC61SEC63C_complex
   YGR138C_translocate_2 => YGR138C_translocate_3  (cytoplasm)

15213. YGR143W signal peptide recognition (YGR143W_co_translation_TC_sec_SRPC_complex)
   YGR143W_peptide => YGR143W_translocate_1  (cytoplasm)

15214. YGR143W signal peptide recognition (YGR143W_co_translation_TC_sec_SRC_complex)
   YGR143W_translocate_1 => YGR143W_translocate_2  (cytoplasm)

15215. Biding of YGR143W-SRPC-SRC to the translocator SEC61C SRCPC and SRC dissociation (YGR143W_co_translation_TC_sec_SEC61C_complex)
   2 H2O + 2 GTP + YGR143W_translocate_2 => H+ + 2 phosphate + 2 GDP + YGR143W_translocate_3  (cytoplasm)

15216. Biding of YGR143W-SRPC-SRC to the translocator SEC61C alternative SRCPC and SRC dissociation (YGR143W_co_translation_TC_sec_SSH1C_complex)
   2 H2O + 2 GTP + YGR143W_translocate_2 => H+ + 2 phosphate + 2 GDP + YGR143W_translocate_3  (cytoplasm)

15217. YGR147C folding into c (YGR147C_folding_c)
   YGR147C_peptide => YGR147C_folding  (cytoplasm)

15218. YGR147C Misfolding (YGR147C_misfold_c)
   YGR147C_folding => YGR147C_misfolding  (cytoplasm)

15219. YGR147C Misfolding (YGR147C_degradation_misfolding_c)
   YGR147C_misfolding => YGR147C_subunit  (cytoplasm)

15220. r_YGR147C_subunit_degradation
   374 H2O + 374 ATP + YGR147C_subunit => 374 H+ + 374 phosphate + 15 L-glutamate + 10 L-methionine + 16 L-alanine + 12 L-glutamine + 374 ADP + 13 L-aspartate + 18 L-glycine + 19 L-arginine + 10 L-asparagine + 21 L-serine + 4 L-cysteine + 6 L-histidine + 19 L-isoleucine + 12 L-proline + 13 L-threonine + 3 L-tryptophan + 7 L-tyrosine + 28 L-leucine + 32 L-lysine + 13 L-phenylalanine + 18 L-valine  (cytoplasm)

15221. YGR155W folding into c (YGR155W_folding_c)
   YGR155W_peptide => YGR155W_folding  (cytoplasm)

15222. YGR155W Misfolding (YGR155W_misfold_c)
   YGR155W_folding => YGR155W_misfolding  (cytoplasm)

15223. YGR155W Misfolding (YGR155W_degradation_misfolding_c)
   YGR155W_misfolding => YGR155W_subunit  (cytoplasm)

15224. r_YGR155W_subunit_degradation
   659 H2O + 659 ATP + YGR155W_subunit => 659 H+ + 659 phosphate + 30 L-glutamate + 7 L-methionine + 33 L-alanine + 12 L-glutamine + 659 ADP + 39 L-aspartate + 35 L-glycine + 15 L-arginine + 31 L-asparagine + 38 L-serine + L-cysteine + 7 L-histidine + 39 L-isoleucine + 20 L-proline + 28 L-threonine + 4 L-tryptophan + 16 L-tyrosine + 51 L-leucine + 51 L-lysine + 17 L-phenylalanine + 34 L-valine  (cytoplasm)

15225. YGR157W_Post_translation_PSTA_sec_RAC_complex
   YGR157W_peptide => YGR157W_translocate_1  (cytoplasm)

15226. YGR157W_Post_translation_PSTA_sec_Ssa1_Ydj1_Snl1_complex
   H2O + ATP + YGR157W_translocate_1 => H+ + phosphate + ADP + YGR157W_translocate_2  (cytoplasm)

15227. YGR157W_Post_translation_PSTA_sec_SEC61SEC63C_complex
   YGR157W_translocate_2 => YGR157W_translocate_3  (cytoplasm)

15228. YGR170W_Post_translation_PSTA_sec_RAC_complex
   YGR170W_peptide => YGR170W_translocate_1  (cytoplasm)

15229. YGR170W_Post_translation_PSTA_sec_Ssa1_Ydj1_Snl1_complex
   H2O + ATP + YGR170W_translocate_1 => H+ + phosphate + ADP + YGR170W_translocate_2  (cytoplasm)

15230. YGR170W_Post_translation_PSTA_sec_SEC61SEC63C_complex
   YGR170W_translocate_2 => YGR170W_translocate_3  (cytoplasm)

15231. YGR175C_Post_translation_PSTA_sec_RAC_complex
   YGR175C_peptide => YGR175C_translocate_1  (cytoplasm)

15232. YGR175C_Post_translation_PSTA_sec_Ssa1_Ydj1_Snl1_complex
   H2O + ATP + YGR175C_translocate_1 => H+ + phosphate + ADP + YGR175C_translocate_2  (cytoplasm)

15233. YGR175C_Post_translation_PSTA_sec_SEC61SEC63C_complex
   YGR175C_translocate_2 => YGR175C_translocate_3  (cytoplasm)

15234. YGR177C folding into c (YGR177C_folding_c)
   YGR177C_peptide => YGR177C_folding  (cytoplasm)

15235. YGR177C Misfolding (YGR177C_misfold_c)
   YGR177C_folding => YGR177C_misfolding  (cytoplasm)

15236. YGR177C Misfolding (YGR177C_degradation_misfolding_c)
   YGR177C_misfolding => YGR177C_subunit  (cytoplasm)

15237. r_YGR177C_subunit_degradation
   695 H2O + 695 ATP + YGR177C_subunit => 695 H+ + 695 phosphate + 35 L-glutamate + 10 L-methionine + 22 L-alanine + 19 L-glutamine + 695 ADP + 36 L-aspartate + 29 L-glycine + 23 L-arginine + 30 L-asparagine + 41 L-serine + 8 L-cysteine + 16 L-histidine + 35 L-isoleucine + 21 L-proline + 26 L-threonine + 4 L-tryptophan + 33 L-tyrosine + 54 L-leucine + 33 L-lysine + 34 L-phenylalanine + 27 L-valine  (cytoplasm)

15238. YGR185C folding into c (YGR185C_folding_c)
   YGR185C_peptide => YGR185C_folding  (cytoplasm)

15239. YGR185C Misfolding (YGR185C_misfold_c)
   YGR185C_folding => YGR185C_misfolding  (cytoplasm)

15240. YGR185C Misfolding (YGR185C_degradation_misfolding_c)
   YGR185C_misfolding => YGR185C_subunit  (cytoplasm)

15241. r_YGR185C_subunit_degradation
   512 H2O + 512 ATP + YGR185C_subunit => 512 H+ + 512 phosphate + 30 L-glutamate + 10 L-methionine + 31 L-alanine + 17 L-glutamine + 512 ADP + 18 L-aspartate + 23 L-glycine + 10 L-arginine + 21 L-asparagine + 19 L-serine + 4 L-cysteine + 5 L-histidine + 21 L-isoleucine + 26 L-proline + 17 L-threonine + L-tryptophan + 13 L-tyrosine + 41 L-leucine + 42 L-lysine + 20 L-phenylalanine + 26 L-valine  (cytoplasm)

15242. YGR191W_Post_translation_PSTA_sec_RAC_complex
   YGR191W_peptide => YGR191W_translocate_1  (cytoplasm)

15243. YGR191W_Post_translation_PSTA_sec_Ssa1_Ydj1_Snl1_complex
   H2O + ATP + YGR191W_translocate_1 => H+ + phosphate + ADP + YGR191W_translocate_2  (cytoplasm)

15244. YGR191W_Post_translation_PSTA_sec_SEC61SEC63C_complex
   YGR191W_translocate_2 => YGR191W_translocate_3  (cytoplasm)

15245. YGR192C folding into c (YGR192C_folding_c)
   YGR192C_peptide => YGR192C_folding  (cytoplasm)

15246. YGR192C Misfolding (YGR192C_misfold_c)
   YGR192C_folding => YGR192C_misfolding  (cytoplasm)

15247. YGR192C Misfolding (YGR192C_degradation_misfolding_c)
   YGR192C_misfolding => YGR192C_subunit  (cytoplasm)

15248. r_YGR192C_subunit_degradation
   431 H2O + 431 ATP + YGR192C_subunit => 431 H+ + 431 phosphate + 15 L-glutamate + 8 L-methionine + 32 L-alanine + 5 L-glutamine + 431 ADP + 24 L-aspartate + 26 L-glycine + 11 L-arginine + 13 L-asparagine + 26 L-serine + 2 L-cysteine + 8 L-histidine + 19 L-isoleucine + 12 L-proline + 24 L-threonine + 3 L-tryptophan + 11 L-tyrosine + 21 L-leucine + 26 L-lysine + 10 L-phenylalanine + 37 L-valine  (cytoplasm)

15249. YGR194C folding into c (YGR194C_folding_c)
   YGR194C_peptide => YGR194C_folding  (cytoplasm)

15250. YGR194C Misfolding (YGR194C_misfold_c)
   YGR194C_folding => YGR194C_misfolding  (cytoplasm)

15251. YGR194C Misfolding (YGR194C_degradation_misfolding_c)
   YGR194C_misfolding => YGR194C_subunit  (cytoplasm)

15252. r_YGR194C_subunit_degradation
   780 H2O + 780 ATP + YGR194C_subunit => 780 H+ + 780 phosphate + 43 L-glutamate + 15 L-methionine + 33 L-alanine + 22 L-glutamine + 780 ADP + 34 L-aspartate + 26 L-glycine + 26 L-arginine + 36 L-asparagine + 50 L-serine + 15 L-cysteine + 16 L-histidine + 33 L-isoleucine + 25 L-proline + 31 L-threonine + 7 L-tryptophan + 22 L-tyrosine + 61 L-leucine + 46 L-lysine + 24 L-phenylalanine + 36 L-valine  (cytoplasm)

15253. YGR202C folding into c (YGR202C_folding_c)
   YGR202C_peptide => YGR202C_folding  (cytoplasm)

15254. YGR202C Misfolding (YGR202C_misfold_c)
   YGR202C_folding => YGR202C_misfolding  (cytoplasm)

15255. YGR202C Misfolding (YGR202C_degradation_misfolding_c)
   YGR202C_misfolding => YGR202C_subunit  (cytoplasm)

15256. r_YGR202C_subunit_degradation
   551 H2O + 551 ATP + YGR202C_subunit => 551 H+ + 551 phosphate + 34 L-glutamate + 5 L-methionine + 16 L-alanine + 17 L-glutamine + 551 ADP + 35 L-aspartate + 13 L-glycine + 28 L-arginine + 38 L-asparagine + 27 L-serine + 4 L-cysteine + 7 L-histidine + 17 L-isoleucine + 19 L-proline + 34 L-threonine + 3 L-tryptophan + 11 L-tyrosine + 37 L-leucine + 47 L-lysine + 19 L-phenylalanine + 14 L-valine  (cytoplasm)

15257. YGR204W folding into c (YGR204W_folding_c)
   YGR204W_peptide => YGR204W_folding  (cytoplasm)

15258. YGR204W Misfolding (YGR204W_misfold_c)
   YGR204W_folding => YGR204W_misfolding  (cytoplasm)

15259. YGR204W Misfolding (YGR204W_degradation_misfolding_c)
   YGR204W_misfolding => YGR204W_subunit  (cytoplasm)

15260. r_YGR204W_subunit_degradation
   1229 H2O + 1229 ATP + YGR204W_subunit => 1229 H+ + 1229 phosphate + 55 L-glutamate + 20 L-methionine + 91 L-alanine + 35 L-glutamine + 1229 ADP + 52 L-aspartate + 79 L-glycine + 41 L-arginine + 43 L-asparagine + 45 L-serine + 7 L-cysteine + 22 L-histidine + 72 L-isoleucine + 54 L-proline + 64 L-threonine + 2 L-tryptophan + 21 L-tyrosine + 77 L-leucine + 59 L-lysine + 32 L-phenylalanine + 76 L-valine  (cytoplasm)

15261. YGR209C_Post_translation_PSTA_sec_RAC_complex
   YGR209C_peptide => YGR209C_translocate_1  (cytoplasm)

15262. YGR209C_Post_translation_PSTA_sec_Ssa1_Ydj1_Snl1_complex
   H2O + ATP + YGR209C_translocate_1 => H+ + phosphate + ADP + YGR209C_translocate_2  (cytoplasm)

15263. YGR209C_Post_translation_PSTA_sec_SEC61SEC63C_complex
   YGR209C_translocate_2 => YGR209C_translocate_3  (cytoplasm)

15264. YGR216C_Post_translation_PSTB_sec_Sgt2_Get4_Get5_complex
   YGR216C_peptide => YGR216C_translocate_1  (cytoplasm)

15265. YGR216C_Post_translation_PSTB_sec_Get3_complex
   H2O + ATP + YGR216C_translocate_1 => H+ + phosphate + ADP + YGR216C_translocate_2  (cytoplasm)

15266. YGR227W_Post_translation_PSTA_sec_RAC_complex
   YGR227W_peptide => YGR227W_translocate_1  (cytoplasm)

15267. YGR227W_Post_translation_PSTA_sec_Ssa1_Ydj1_Snl1_complex
   H2O + ATP + YGR227W_translocate_1 => H+ + phosphate + ADP + YGR227W_translocate_2  (cytoplasm)

15268. YGR227W_Post_translation_PSTA_sec_SEC61SEC63C_complex
   YGR227W_translocate_2 => YGR227W_translocate_3  (cytoplasm)

15269. YGR234W folding into c (YGR234W_folding_c)
   YGR234W_peptide => YGR234W_folding  (cytoplasm)

15270. YGR234W Misfolding (YGR234W_misfold_c)
   YGR234W_folding => YGR234W_misfolding  (cytoplasm)

15271. YGR234W Misfolding (YGR234W_degradation_misfolding_c)
   YGR234W_misfolding => YGR234W_subunit  (cytoplasm)

15272. r_YGR234W_subunit_degradation
   518 H2O + 518 ATP + YGR234W_subunit => 518 H+ + 518 phosphate + 33 L-glutamate + 11 L-methionine + 39 L-alanine + 16 L-glutamine + 518 ADP + 18 L-aspartate + 19 L-glycine + 10 L-arginine + 17 L-asparagine + 17 L-serine + 4 L-cysteine + 15 L-histidine + 30 L-isoleucine + 21 L-proline + 24 L-threonine + 4 L-tryptophan + 14 L-tyrosine + 36 L-leucine + 31 L-lysine + 13 L-phenylalanine + 28 L-valine  (cytoplasm)

15273. YGR240C folding into c (YGR240C_folding_c)
   YGR240C_peptide => YGR240C_folding  (cytoplasm)

15274. YGR240C Misfolding (YGR240C_misfold_c)
   YGR240C_folding => YGR240C_misfolding  (cytoplasm)

15275. YGR240C Misfolding (YGR240C_degradation_misfolding_c)
   YGR240C_misfolding => YGR240C_subunit  (cytoplasm)

15276. r_YGR240C_subunit_degradation
   1283 H2O + 1283 ATP + YGR240C_subunit => 1283 H+ + 1283 phosphate + 67 L-glutamate + 15 L-methionine + 86 L-alanine + 28 L-glutamine + 1283 ADP + 59 L-aspartate + 82 L-glycine + 49 L-arginine + 45 L-asparagine + 76 L-serine + 12 L-cysteine + 23 L-histidine + 62 L-isoleucine + 28 L-proline + 63 L-threonine + 12 L-tryptophan + 21 L-tyrosine + 86 L-leucine + 63 L-lysine + 40 L-phenylalanine + 71 L-valine  (cytoplasm)

15277. YGR247W_Post_translation_PSTA_sec_RAC_complex
   YGR247W_peptide => YGR247W_translocate_1  (cytoplasm)

15278. YGR247W_Post_translation_PSTA_sec_Ssa1_Ydj1_Snl1_complex
   H2O + ATP + YGR247W_translocate_1 => H+ + phosphate + ADP + YGR247W_translocate_2  (cytoplasm)

15279. YGR247W_Post_translation_PSTA_sec_SEC61SEC63C_complex
   YGR247W_translocate_2 => YGR247W_translocate_3  (cytoplasm)

15280. YGR248W folding into c (YGR248W_folding_c)
   YGR248W_peptide => YGR248W_folding  (cytoplasm)

15281. YGR248W Misfolding (YGR248W_misfold_c)
   YGR248W_folding => YGR248W_misfolding  (cytoplasm)

15282. YGR248W Misfolding (YGR248W_degradation_misfolding_c)
   YGR248W_misfolding => YGR248W_subunit  (cytoplasm)

15283. r_YGR248W_subunit_degradation
   331 H2O + 331 ATP + YGR248W_subunit => 331 H+ + 331 phosphate + 20 L-glutamate + 7 L-methionine + 18 L-alanine + 8 L-glutamine + 331 ADP + 13 L-aspartate + 17 L-glycine + 7 L-arginine + 15 L-asparagine + 15 L-serine + 6 L-cysteine + 5 L-histidine + 15 L-isoleucine + 12 L-proline + 10 L-threonine + 4 L-tryptophan + 5 L-tyrosine + 26 L-leucine + 18 L-lysine + 15 L-phenylalanine + 20 L-valine  (cytoplasm)

15284. YGR254W folding into c (YGR254W_folding_c)
   YGR254W_peptide => YGR254W_folding  (cytoplasm)

15285. YGR254W Misfolding (YGR254W_misfold_c)
   YGR254W_folding => YGR254W_misfolding  (cytoplasm)

15286. YGR254W Misfolding (YGR254W_degradation_misfolding_c)
   YGR254W_misfolding => YGR254W_subunit  (cytoplasm)

15287. r_YGR254W_subunit_degradation
   568 H2O + 568 ATP + YGR254W_subunit => 568 H+ + 568 phosphate + 25 L-glutamate + 7 L-methionine + 55 L-alanine + 9 L-glutamine + 568 ADP + 31 L-aspartate + 37 L-glycine + 14 L-arginine + 19 L-asparagine + 31 L-serine + L-cysteine + 11 L-histidine + 23 L-isoleucine + 15 L-proline + 20 L-threonine + 5 L-tryptophan + 9 L-tyrosine + 40 L-leucine + 37 L-lysine + 16 L-phenylalanine + 33 L-valine  (cytoplasm)

15288. YGR256W folding into c (YGR256W_folding_c)
   YGR256W_peptide => YGR256W_folding  (cytoplasm)

15289. YGR256W Misfolding (YGR256W_misfold_c)
   YGR256W_folding => YGR256W_misfolding  (cytoplasm)

15290. YGR256W Misfolding (YGR256W_degradation_misfolding_c)
   YGR256W_misfolding => YGR256W_subunit  (cytoplasm)